SRR9275422.asm1 (Gibbons-Lab/2021_microbiome_course_data): Secondary transporters
Organism: an organism or community that the file does not name
6 reactions and 4 genes.
The model file names no subsystems; reactions are grouped by the subsystem or pathway that their identifiers have in BiGG, VMH, KEGG or MetaCyc, so a group may be only a fragment of its pathway.

1. CELBt2
   Cellobiose [extracellular space] + H+ [extracellular space] → Cellobiose [cytosol] + H+ [cytosol]
   Genes: k141_22_52

2. GALt2_3
   Beta D-Galactose [extracellular space] + H+ [extracellular space] → Beta D-Galactose [cytosol] + H+ [cytosol]
   Genes: k141_22_52

3. GLCAt2
   Alpha D-glucose [extracellular space] + H+ [extracellular space] → Alpha D-glucose [cytosol] + H+ [cytosol]
   Genes: k141_22_52

4. NAt6
   H+ [extracellular space] + Sodium [extracellular space] → H+ [cytosol] + Sodium [cytosol]
   Genes: k141_10_132

5. D sorbitol transport in via proton symport (SBTt2)
   H+ [extracellular space] + D-Sorbitol [extracellular space] → H+ [cytosol] + D-Sorbitol [cytosol]
   Genes: k141_22_43 or k141_22_52

6. XANt3
   Uracil [extracellular space] + Xanthine [extracellular space] → Uracil [cytosol] + Xanthine [cytosol]
   Genes: k141_21_31